A KEGG organism pathway
Organism: Burkholderia multivorans DDS 15A-1 (Prokaryotes > Bacteria > Betaproteobacteria > Burkholderia) (part 7 of 10)
Projected from a reference pathway through KEGG orthologs, so not all of it need apply to this organism.

Further reactions:
Benzaldehyde <=> Benzoate. Benzaldehyde + NAD+ + H2O <=> Benzoate + NADH + H+ (R01419, EC 1.2.1.28). Catalysed by benzaldehyde dehydrogenase (NAD): DM80_2383.
Pectate <=> Digalacturonate. Pectate + H2O <=> Digalacturonate + Pectate (R02360, EC 3.2.1.15). Catalysed by polygalacturonase: pglA (DM80_6432).
L-Ornithine <=> D-Ornithine (R00672, EC 5.1.1.10). Catalysed by amino-acid racemase: DM80_2824.
L-Arogenate <=> L-Phenylalanine. L-Arogenate <=> L-Phenylalanine + H2O + CO2 (R00691, EC 4.2.1.51, 4.2.1.91). Catalysed by cyclohexadienyl dehydratase: DM80_1582; chorismate mutase / prephenate dehydratase: pheA.
N-Acylsphingosine <=> Glucosylceramide. UDP-glucose + N-Acylsphingosine <=> UDP + Glucosylceramide (R01497, EC 2.4.1.80). Catalysed by ceramide glucosyltransferase: DM80_467.
Starch <=> D-Glucose 1-phosphate. Starch + Orthophosphate <=> Amylose + D-Glucose 1-phosphate (R02111, EC 2.4.1.1). Catalysed by 4-alpha-glucanotransferase: malQ (DM80_5706).
D-Glucose 1-phosphate <=> D-Glucose 6-phosphate (R08639, EC 5.4.2.2). Catalysed by phosphomannomutase / phosphoglucomutase: DM80_783.
Hexadecanoic acid <=> Palmitoyl-CoA. ATP + Hexadecanoic acid + CoA <=> AMP + Palmitoyl-CoA + Diphosphate (R01280, EC 6.2.1.3). Catalysed by long-chain-fatty-acid---CoA ligase: DM80_1123, DM80_123, DM80_2406, DM80_3948, DM80_5575.
Ubiquinone + NADH + H+ => Ubiquinol + NAD+. Ubiquinone + NADH + H+ + 4 H+ <=> Ubiquinol + NAD+ + 4 H+ (R11945, EC 7.1.1.2). Catalysed by NADH-quinone oxidoreductase subunit A: DM80_2715; NADH-quinone oxidoreductase subunit B: DM80_2716; NADH-quinone oxidoreductase subunit C: nuoC (DM80_2717); NADH-quinone oxidoreductase subunit D: nuoD (DM80_2718); NADH-quinone oxidoreductase subunit E: nuoE (DM80_2719); NADH-quinone oxidoreductase subunit F: nuoF (DM80_2720); NADH-quinone oxidoreductase subunit G: nuoG (DM80_2721); NADH-quinone oxidoreductase subunit H: DM80_2722; NADH-quinone oxidoreductase subunit I: DM80_2723; NADH-quinone oxidoreductase subunit J: DM80_2724; NADH-quinone oxidoreductase subunit K: DM80_2725; NADH-quinone oxidoreductase subunit L: DM80_2726; NADH-quinone oxidoreductase subunit M: DM80_2727, DM80_2900; NADH-quinone oxidoreductase subunit N: DM80_2728.
D-Ribose 5-phosphate <=> 5-Phospho-alpha-D-ribose 1-diphosphate. ATP + D-Ribose 5-phosphate <=> AMP + 5-Phospho-alpha-D-ribose 1-diphosphate (R01049, EC 2.7.6.1). Catalysed by ribose-phosphate pyrophosphokinase: prs (DM80_2130), prs (DM80_6373).
2-Oxoadipate <=> Glutaryl-CoA. 2-Oxoadipate + CoA + NAD+ <=> Glutaryl-CoA + CO2 + NADH + H+ (R01933, EC 1.2.1.-). Catalysed by dihydrolipoyl dehydrogenase: lpdA; 2-oxoglutarate dehydrogenase E2 component (dihydrolipoamide succinyltransferase): sucB.
3-Dehydroshikimate <=> 3,4-Dihydroxybenzoate. 3-Dehydroshikimate <=> 3,4-Dihydroxybenzoate + H2O (R01627, EC 4.2.1.118). Catalysed by 3-dehydroshikimate dehydratase: DM80_4801.
Malonyl-[acyl-carrier protein] + Hexadecanoyl-[acp] <=> 3-Oxostearoyl-[acp]. Hexadecanoyl-[acp] + Malonyl-[acyl-carrier protein] <=> 3-Oxostearoyl-[acp] + Acyl-carrier protein + CO2 (R07762, EC 2.3.1.179). Catalysed by 3-oxoacyl-[acyl-carrier-protein] synthase II: fabF.
3-Oxostearoyl-[acp] <=> (3R)-3-Hydroxyoctadecanoyl-[acyl-carrier protein]. 3-Oxostearoyl-[acp] + NADPH + H+ <=> (3R)-3-Hydroxyoctadecanoyl-[acyl-carrier protein] + NADP+ (R07763, EC 1.1.1.100). Catalysed by 3-oxoacyl-[acyl-carrier protein] reductase: DM80_238, DM80_2483, DM80_2543, DM80_2594, DM80_2671, DM80_4264, DM80_5148, fabG, DM80_5188.
(3R)-3-Hydroxyoctadecanoyl-[acyl-carrier protein] <=> (2E)-Octadecenoyl-[acp]. (3R)-3-Hydroxyoctadecanoyl-[acyl-carrier protein] <=> (2E)-Octadecenoyl-[acp] + H2O (R07764, EC 2.3.1.-, 4.2.1.-). Catalysed by 3-hydroxyacyl-[acyl-carrier-protein] dehydratase: fabZ.
(2E)-Octadecenoyl-[acp] <=> Octadecanoyl-[acyl-carrier protein]. (2E)-Octadecenoyl-[acp] + NADH + H+ <=> Octadecanoyl-[acyl-carrier protein] + NAD+ (R07765, EC 1.3.1.9). Catalysed by enoyl-[acyl-carrier protein] reductase I: DM80_6190.
Retinol <=> Retinal. Retinol + NAD+ <=> Retinal + NADH + H+ (R02124, EC 1.1.1.1). Catalysed by alcohol dehydrogenase: DM80_3255, DM80_5989; S-(hydroxymethyl)glutathione dehydrogenase / alcohol dehydrogenase: DM80_2361, DM80_6016; alcohol dehydrogenase, propanol-preferring: DM80_4368, DM80_6352.
CoA <=> Acyl-carrier protein. CoA + Apo-[acyl-carrier protein] <=> Adenosine 3',5'-bisphosphate + Acyl-carrier protein (R01625, EC 2.7.8.7, 2.7.8.-). Catalysed by holo-[acyl-carrier protein] synthase: acpS (DM80_503); 4'-phosphopantetheinyl transferase: DM80_2792.
Acetoacetyl-CoA <=> Acetoacetate. Succinyl-CoA + Acetoacetate <=> Succinate + Acetoacetyl-CoA (R00410, EC 2.8.3.5). Catalysed by 3-oxoacid CoA-transferase subunit A: DM80_189; 3-oxoacid CoA-transferase subunit B: DM80_188.
Acetoacetyl-CoA <=> Acetoacetate. ATP + Acetoacetate + CoA <=> AMP + Diphosphate + Acetoacetyl-CoA (R01357, EC 6.2.1.16). Catalysed by acetoacetyl-CoA synthetase: DM80_3940.
Acetoacetyl-CoA <=> (S)-3-Hydroxybutanoyl-CoA. (S)-3-Hydroxybutanoyl-CoA + NADP+ <=> Acetoacetyl-CoA + NADPH + H+ (R01976, EC 1.1.1.157). Catalysed by 3-hydroxybutyryl-CoA dehydrogenase: DM80_4241, DM80_5440, DM80_5581.
(R)-3-Hydroxybutanoyl-CoA <=> Poly-beta-hydroxybutyrate. n (R)-3-Hydroxybutanoyl-CoA <=> Poly-beta-hydroxybutyrate + n CoA (R04254, EC 2.3.1.304). Catalysed by poly[(R)-3-hydroxyalkanoate] polymerase subunit PhaC: phbC (DM80_3236), DM80_6341.
Poly-beta-hydroxybutyrate <=> (R)-3-((R)-3-Hydroxybutanoyloxy)butanoate. Poly-beta-hydroxybutyrate + H2O <=> Poly[(R)-3-hydroxybutanoate]x + (R)-3-((R)-3-Hydroxybutanoyloxy)butanoate (R05118, EC 3.1.1.75). Catalysed by poly(3-hydroxybutyrate) depolymerase: phaZ (DM80_2636), phaZ (DM80_6386).
(R)-3-((R)-3-Hydroxybutanoyloxy)butanoate <=> (R)-3-Hydroxybutanoate. (R)-3-((R)-3-Hydroxybutanoyloxy)butanoate + H2O <=> 2 (R)-3-Hydroxybutanoate (R00048, EC 3.1.1.22). Catalysed by hydroxybutyrate-dimer hydrolase: phaZ2 (DM80_844).
Crotonoyl-CoA <=> Butanoyl-CoA. Butanoyl-CoA + NAD+ <=> Crotonoyl-CoA + NADH + H+ (R01171, EC 1.3.1.44). Catalysed by enoyl-[acyl-carrier protein] reductase / trans-2-enoyl-CoA reductase (NAD+): DM80_4705.
Cholesterol <=> 7-Dehydrocholesterol. Cholesterol + Oxygen + NADH + H+ <=> 7-Dehydrocholesterol + NAD+ + 2 H2O (R11007, EC 1.14.19.21). Catalysed by cholesterol 7-desaturase: DM80_6398.
Cholesterol <=> 7-Dehydrocholesterol. Cholesterol + Oxygen + NADPH + H+ <=> 7-Dehydrocholesterol + NADP+ + 2 H2O (R11008, EC 1.14.19.21). Catalysed by cholesterol 7-desaturase: DM80_6398.
3-Oxopropanoate <=> beta-Alanine. L-Alanine + 3-Oxopropanoate <=> Pyruvate + beta-Alanine (R00907, EC 2.6.1.18). Catalysed by beta-alanine--pyruvate transaminase: DM80_3473, DM80_767.
3-Oxopropanoate <=> beta-Alanine. beta-Alanine + 2-Oxoglutarate <=> 3-Oxopropanoate + L-Glutamate (R00908, EC 2.6.1.19). Catalysed by 4-aminobutyrate aminotransferase: gabT.
Propanoyl-CoA <=> Propanoyl phosphate. Propanoyl-CoA + Orthophosphate <=> Propanoyl phosphate + CoA (R00921, EC 2.3.1.8). Catalysed by phosphate acetyltransferase: pta, DM80_6192, DM80_6340.
Propanoyl-CoA <=> 2-Methylacetoacetyl-CoA. Propanoyl-CoA + Acetyl-CoA <=> CoA + 2-Methylacetoacetyl-CoA (R00927, EC 2.3.1.16). Catalysed by acetyl-CoA acyltransferase: DM80_2196.
2-Chloro-3-oxoadipate <=> 2,5-Dichloro-4-oxohex-2-enedioate. 2,5-Dichloro-4-oxohex-2-enedioate + 2 NADH + 2 H+ <=> 2-Chloro-3-oxoadipate + Hydrochloric acid + 2 NAD+ (R06848, EC 1.3.1.32). Catalysed by maleylacetate reductase: tfdF (DM80_6512), tfdF (DM80_6522).
2,5-Dichloro-4-oxohex-2-enedioate <=> 2,5-Dichloro-carboxymethylenebut-2-en-4-olide. 2,5-Dichloro-carboxymethylenebut-2-en-4-olide + H2O <=> 2,5-Dichloro-4-oxohex-2-enedioate (R06835, EC 3.1.1.45). Catalysed by carboxymethylenebutenolidase: DM80_1503, DM80_4041, DM80_5536.
L-Glutamate <=> L-Glutamine. L-Glutamine + H2O <=> L-Glutamate + Ammonia (R00256, EC 3.5.1.2, 6.3.5.5). Catalysed by glutaminase: glsA (DM80_5057); carbamoyl-phosphate synthase large subunit: carB; carbamoyl-phosphate synthase small subunit: carA.
L-Glutamate <=> D-Glutamate (R00260, EC 5.1.1.3). Catalysed by glutamate racemase: murI (DM80_2774).
2-Oxoglutarate <=> L-Glutamate. 2 L-Glutamate + NADP+ <=> L-Glutamine + 2-Oxoglutarate + NADPH + H+ (R00114, EC 1.4.1.13). Catalysed by glutamate synthase (NADPH) large chain: DM80_1275; glutamate synthase (NADPH) small chain: gltD.
L-Glutamate <=> (S)-1-Pyrroline-5-carboxylate. (S)-1-Pyrroline-5-carboxylate + NAD+ + 2 H2O <=> L-Glutamate + NADH + H+ (R00707, EC 1.2.1.88). Catalysed by RHH-type transcriptional regulator, proline utilization regulon repressor / proline dehydrogenase / delta 1-pyrroline-5-carboxylate dehydrogenase: DM80_1579.
2-Oxoglutarate <=> L-Glutamate. L-Glutamate + NAD+ + H2O <=> 2-Oxoglutarate + Ammonia + NADH + H+ (R00243, EC 1.4.1.2, 1.4.1.3). Catalysed by glutamate dehydrogenase (NAD(P)+): DM80_1003; glutamate dehydrogenase: DM80_5317.
Glyoxylate <=> 2-Hydroxy-3-oxopropanoate. 2 Glyoxylate <=> 2-Hydroxy-3-oxopropanoate + CO2 (R00013, EC 4.1.1.47). Catalysed by tartronate-semialdehyde synthase: gcl (DM80_3149).
2-Hydroxy-3-oxopropanoate <=> 2-Dehydro-3-deoxy-D-glucarate. 2-Hydroxy-3-oxopropanoate + Pyruvate <=> 2-Dehydro-3-deoxy-D-glucarate (R03277, EC 4.1.2.20). Catalysed by 2-dehydro-3-deoxyglucarate aldolase: DM80_1794.
Glyoxylate <=> Glycolate. Glycolate + NADP+ <=> Glyoxylate + NADPH + H+ (R00465, EC 1.1.1.79). Catalysed by glyoxylate/hydroxypyruvate/2-ketogluconate reductase: ghrB, DM80_537; glyoxylate/hydroxypyruvate reductase: DM80_1965.
L-erythro-4-Hydroxyglutamate <=> L-1-Pyrroline-3-hydroxy-5-carboxylate. L-1-Pyrroline-3-hydroxy-5-carboxylate + NAD+ + 2 H2O <=> L-erythro-4-Hydroxyglutamate + NADH + H+ (R04444, EC 1.2.1.88). Catalysed by RHH-type transcriptional regulator, proline utilization regulon repressor / proline dehydrogenase / delta 1-pyrroline-5-carboxylate dehydrogenase: DM80_1579.
L-erythro-4-Hydroxyglutamate <=> L-1-Pyrroline-3-hydroxy-5-carboxylate. L-1-Pyrroline-3-hydroxy-5-carboxylate + NADP+ + 2 H2O <=> L-erythro-4-Hydroxyglutamate + NADPH + H+ (R04445, EC 1.2.1.88). Catalysed by RHH-type transcriptional regulator, proline utilization regulon repressor / proline dehydrogenase / delta 1-pyrroline-5-carboxylate dehydrogenase: DM80_1579.
L-erythro-4-Hydroxyglutamate <=> L-4-Hydroxyglutamate semialdehyde. L-erythro-4-Hydroxyglutamate + NADH + H+ <=> L-4-Hydroxyglutamate semialdehyde + NAD+ + H2O (R05051, EC 1.2.1.88). Catalysed by RHH-type transcriptional regulator, proline utilization regulon repressor / proline dehydrogenase / delta 1-pyrroline-5-carboxylate dehydrogenase: DM80_1579.
(4R)-4-Hydroxy-2-oxoglutarate <=> L-erythro-4-Hydroxyglutamate. D-Aspartate + (4R)-4-Hydroxy-2-oxoglutarate <=> Oxaloacetate + L-erythro-4-Hydroxyglutamate (R05053, EC 2.6.1.21). Catalysed by D-alanine transaminase: DM80_2026.
Glyoxylate <=> Glycolate. Glycolate + Acceptor <=> Glyoxylate + Reduced acceptor (R00476, EC 1.1.99.14). Catalysed by glycolate dehydrogenase FAD-linked subunit: DM80_935; glycolate dehydrogenase FAD-binding subunit: DM80_936; glycolate dehydrogenase iron-sulfur subunit: DM80_937.
Glycolaldehyde <=> Glycolate. Glycolaldehyde + NAD+ + H2O <=> Glycolate + NADH + H+ (R01333, EC 1.2.1.21). Catalysed by lactaldehyde dehydrogenase / glycolaldehyde dehydrogenase: aldA (DM80_4406).
Pyridoxine <=> Pyridoxine phosphate. ATP + Pyridoxine <=> ADP + Pyridoxine phosphate (R01909, EC 2.7.1.35). Catalysed by pyridoxine kinase: DM80_470.
Hydroxypyruvate <=> 2-Hydroxy-3-oxopropanoate (R01394, EC 5.3.1.22). Catalysed by hydroxypyruvate isomerase: hyi (DM80_3148).
Glycine <=> L-2-Amino-3-oxobutanoic acid. Acetyl-CoA + Glycine <=> CoA + L-2-Amino-3-oxobutanoic acid (R00371, EC 2.3.1.29). Catalysed by glycine C-acetyltransferase: kbl (DM80_4534).
Glycine <=> L-Threonine. L-Threonine <=> Glycine + Acetaldehyde (R00751, EC 4.1.2.48). Catalysed by threonine aldolase: ltaE (DM80_4691).
L-Threonine <=> L-2-Amino-3-oxobutanoic acid. L-Threonine + NAD+ <=> L-2-Amino-3-oxobutanoic acid + NADH + H+ (R01465, EC 1.1.1.103). Catalysed by threonine 3-dehydrogenase: tdh (DM80_4533).
alpha-Aminopropiononitrile <=> Alanine. alpha-Aminopropiononitrile + 2 H2O <=> Alanine + Ammonia (R03542, EC 3.5.5.1). Catalysed by nitrilase: nit2 (DM80_966).
gamma-Amino-gamma-cyanobutanoate <=> Glutamate. gamma-Amino-gamma-cyanobutanoate + 2 H2O <=> Glutamate + Ammonia (R01887, EC 3.5.5.1). Catalysed by nitrilase: nit2.
Pyruvate <=> (S)-Lactate. (S)-Lactate + 2 Ferricytochrome c <=> Pyruvate + 2 Ferrocytochrome c + 2 H+ (R00196, EC 1.1.2.3). Catalysed by L-lactate dehydrogenase (cytochrome): DM80_6241, DM80_97.
Acetate <=> Acetyl adenylate. ATP + Acetate <=> Diphosphate + Acetyl adenylate (R00316, EC 6.2.1.1). Catalysed by acetyl-CoA synthetase: acs, DM80_328, DM80_5037, DM80_5559.
Acetyl adenylate <=> Acetyl-CoA. Acetyl adenylate + CoA <=> AMP + Acetyl-CoA (R00236, EC 6.2.1.1). Catalysed by acetyl-CoA synthetase: acs, DM80_328, DM80_5037, DM80_5559.
Acetaldehyde <=> Acetate. Acetaldehyde + NAD+ + H2O <=> Acetate + NADH + H+ (R00710, EC 1.2.1.3). Catalysed by aldehyde dehydrogenase (NAD+): DM80_2544, DM80_3258, DM80_4156, DM80_6463, DM80_6523.
Acetaldehyde <=> Acetate. Acetaldehyde + NADP+ + H2O <=> Acetate + NADPH + H+ (R00711, EC 1.2.1.-). Catalysed by aldehyde dehydrogenase: acoD (DM80_1560).
Phosphonoacetaldehyde <=> Phosphonoacetate. Phosphonoacetaldehyde + NAD+ + H2O <=> Phosphonoacetate + NADH + H+ (R04251, EC 1.2.1.-). Catalysed by phosphonoacetaldehyde dehydrogenase: phnY (DM80_1721), phnY (DM80_3679), phnY (DM80_4811).
Phosphonoacetate <=> Acetate. Phosphonoacetate + H2O <=> Acetate + Orthophosphate (R00318, EC 3.11.1.2). Catalysed by phosphonoacetate hydrolase: phnA (DM80_1720), phnA (DM80_4810).
Methylglyoxal <=> Pyruvate. Methylglyoxal + NAD+ + H2O <=> Pyruvate + NADH + H+ (R00203, EC 1.2.1.22). Catalysed by lactaldehyde dehydrogenase / glycolaldehyde dehydrogenase: aldA.
Pyruvate <=> (R)-Lactate. (R)-Lactate + 2 Ferricytochrome c <=> Pyruvate + 2 Ferrocytochrome c + 2 H+ (R00197, EC 1.1.2.4). Catalysed by D-lactate dehydrogenase (cytochrome): DM80_934.
Acetyl phosphate <=> Acetate. Acetyl phosphate + H2O <=> Acetate + Orthophosphate (R00317, EC 3.6.1.7). Catalysed by acylphosphatase: acyP (DM80_4637).
Pyruvate <=> Acetyl-CoA. Pyruvate + CoA + NAD+ <=> Acetyl-CoA + CO2 + NADH + H+ (R00209, EC 1.2.1.104). Catalysed by pyruvate dehydrogenase E1 component: aceE (DM80_2830); dihydrolipoyl dehydrogenase: lpdA; pyruvate dehydrogenase E2 component (dihydrolipoyllysine-residue acetyltransferase): aceF (DM80_2831), acoC (DM80_3190).
Pyruvate <=> (R)-Lactate. (R)-Lactate + NAD+ <=> Pyruvate + NADH + H+ (R00704, EC 1.1.1.28). Catalysed by D-lactate dehydrogenase: DM80_860.
Pyruvate <=> L-Cysteine. L-Cysteine + H2O <=> Hydrogen sulfide + Pyruvate + Ammonia (R00782, EC 4.4.1.13). Catalysed by cysteine-S-conjugate beta-lyase: metC.
L-Cystine <=> Thiocysteine. L-Cystine + H2O <=> Pyruvate + Ammonia + Thiocysteine (R02408, EC 4.4.1.13). Catalysed by cysteine-S-conjugate beta-lyase: metC.
Pyruvate <=> D-Alanine. D-Alanine + 2-Oxoglutarate <=> Pyruvate + D-Glutamate (R01148, EC 2.6.1.21). Catalysed by D-alanine transaminase: DM80_2026.
D-Alanine <=> D-Alanyl-D-alanine. ATP + 2 D-Alanine <=> ADP + Orthophosphate + D-Alanyl-D-alanine (R01150, EC 6.3.2.4). Catalysed by D-alanine-D-alanine ligase: DM80_1106.
Pyruvate <=> D-Alanine. D-Amino acid + Pyruvate <=> 2-Oxo acid + D-Alanine (R01344, EC 2.6.1.21). Catalysed by D-alanine transaminase: DM80_2026.
Pyruvate <=> Mercaptopyruvate. Mercaptopyruvate + Thioredoxin <=> Hydrogen sulfide + Pyruvate + Thioredoxin disulfide (R03105, EC 2.8.1.2). Catalysed by thiosulfate/3-mercaptopyruvate sulfurtransferase: DM80_4040.
L-Cysteine <=> D-Cysteine (R00903, EC 5.1.1.10). Catalysed by amino-acid racemase: DM80_2824.
Pyruvate <=> Acetate. Pyruvate + Ubiquinone + H2O <=> Acetate + Ubiquinol + CO2 (R03145, EC 1.2.5.1). Catalysed by pyruvate dehydrogenase (quinone): DM80_4418, DM80_5725.
L-Cysteine + [Enzyme]-cysteine <=> [Enzyme]-S-sulfanylcysteine. [Enzyme]-cysteine + L-Cysteine <=> [Enzyme]-S-sulfanylcysteine + L-Alanine (R07460, EC 2.8.1.7). Catalysed by cysteine desulfurase: iscS (DM80_2841), iscS (DM80_4379).
Sulfoacetaldehyde <=> Acetyl phosphate. Sulfoacetaldehyde + Orthophosphate <=> Acetyl phosphate + Sulfite (R05651, EC 2.3.3.15). Catalysed by sulfoacetaldehyde acetyltransferase: xsc (DM80_3685).
Taurine <=> Sulfoacetaldehyde. Taurine + H2O + 2 Ferricytochrome c <=> Sulfoacetaldehyde + Ammonia + 2 Ferrocytochrome c + 2 H+ (R01685, EC 1.4.2.-). Catalysed by taurine dehydrogenase small subunit: DM80_3684; taurine dehydrogenase large subunit: DM80_3695.
Phosphoenolpyruvate <=> Pyruvate. Nucleoside triphosphate + Pyruvate <=> NDP + Phosphoenolpyruvate (R02320, EC 2.7.1.40). Catalysed by pyruvate kinase: pyk.
Oxaloacetate <=> L-Aspartate. L-Aspartate + H2O + Oxygen <=> Oxaloacetate + Ammonia + Hydrogen peroxide (R00357, EC 1.4.3.16). Catalysed by L-aspartate oxidase: nadB.
2-Oxoglutarate <=> Succinyl-CoA. 2-Oxoglutarate + CoA + NAD+ <=> Succinyl-CoA + CO2 + NADH + H+ (R08549, EC 1.2.1.105). Catalysed by 2-oxoglutarate dehydrogenase E1 component: sucA; dihydrolipoyl dehydrogenase: lpdA; 2-oxoglutarate dehydrogenase E2 component (dihydrolipoamide succinyltransferase): sucB.
D-Glutamate <=> D-Glutamine. D-Glutamine + H2O <=> D-Glutamate + Ammonia (R01579, EC 3.5.1.2). Catalysed by glutaminase: glsA.
L-Glutamine <=> D-Glutamine (R00579, EC 5.1.1.10). Catalysed by amino-acid racemase: DM80_2824.
(3S)-Citramalyl-CoA <=> (S)-2-Methylmalate. Succinyl-CoA + (S)-2-Methylmalate <=> Succinate + (3S)-Citramalyl-CoA (R03154, EC 2.8.3.22). Catalysed by itaconate CoA-transferase: DM80_1411.
trans,trans-Farnesyl diphosphate <=> Squalene. 2 trans,trans-Farnesyl diphosphate + NADPH + H+ <=> Squalene + 2 Diphosphate + NADP+ (R06223, EC 2.5.1.21). Catalysed by farnesyl-diphosphate farnesyltransferase: DM80_3507.
Long-chain acyl-[acyl-carrier protein] <=> 5'-Methylthioadenosine. Acyl-[acyl-carrier protein] + S-Adenosyl-L-methionine <=> Acyl-carrier protein + 5'-Methylthioadenosine + N-Acyl-L-homoserine lactone (R08940, EC 2.3.1.184). Catalysed by acyl homoserine lactone synthase: lasI (DM80_4757); acyl homoserine lactone synthase: DM80_5277.
Succinate semialdehyde <=> 2,4-Dihydroxyhept-2-enedioate. Succinate semialdehyde + Pyruvate <=> 2,4-Dihydroxyhept-2-enedioate (R01647, EC 4.1.2.52). Catalysed by 4-hydroxy-2-oxoheptanedioate aldolase: hpaI (DM80_3531), DM80_3761.
2-Methylpropanoyl-CoA <=> 2-Methylprop-2-enoyl-CoA. 2-Methylpropanoyl-CoA + Acceptor <=> 2-Methylprop-2-enoyl-CoA + Reduced acceptor (R02661, EC 1.3.8.7). Catalysed by acyl-CoA dehydrogenase: DM80_1410, DM80_3329, DM80_3557, DM80_4484.
2-Methylprop-2-enoyl-CoA <=> (S)-3-Hydroxyisobutyryl-CoA. 2-Methylprop-2-enoyl-CoA + H2O <=> (S)-3-Hydroxyisobutyryl-CoA (R04224, EC 4.2.1.17). Catalysed by enoyl-CoA hydratase: DM80_1131.
(S)-3-Hydroxyisobutyrate <=> (S)-Methylmalonate semialdehyde. (S)-3-Hydroxyisobutyrate + NAD+ <=> (S)-Methylmalonate semialdehyde + NADH + H+ (R05066, EC 1.1.1.31). Catalysed by 3-hydroxyisobutyrate dehydrogenase: mmsB (DM80_3713), DM80_4157, mmsB (DM80_5039).
(S)-Methylmalonate semialdehyde <=> Propanoyl-CoA. (S)-Methylmalonate semialdehyde + CoA + NAD+ <=> Propanoyl-CoA + CO2 + NADH + H+ (R00935, EC 1.2.1.27). Catalysed by malonate-semialdehyde dehydrogenase (acetylating) / methylmalonate-semialdehyde dehydrogenase: mmsA.
(S)-Methylmalonate semialdehyde <=> Methylmalonate. (S)-Methylmalonate semialdehyde + NAD+ + H2O <=> Methylmalonate + NADH + H+ (R03869, EC 1.2.1.3). Catalysed by aldehyde dehydrogenase (NAD+): DM80_2544, DM80_3258, DM80_4156, DM80_6463, DM80_6523.
(S)-Methylmalonate semialdehyde <=> L-3-Aminoisobutanoate. L-Alanine + (S)-Methylmalonate semialdehyde <=> Pyruvate + L-3-Aminoisobutanoate (R04187, EC 2.6.1.18). Catalysed by beta-alanine--pyruvate transaminase: DM80_3473, DM80_767.
D-Phenylalanine <=> Phenylpyruvate. D-Phenylalanine + H2O + Quinone <=> Phenylpyruvate + Ammonia + Hydroquinone (R01374, EC 1.4.5.1). Catalysed by D-amino-acid dehydrogenase: DM80_1272, DM80_579.
Phenylpyruvate <=> 2-Hydroxyphenylacetate. Phenylpyruvate + Oxygen <=> 2-Hydroxyphenylacetate + CO2 (R01372, EC 1.13.11.27). Catalysed by 4-hydroxyphenylpyruvate dioxygenase: hppD, DM80_3400.
D-Phenylalanine <=> Phenylpyruvate. D-Phenylalanine + 2-Oxoglutarate <=> Phenylpyruvate + D-Glutamate (R01582, EC 2.6.1.21). Catalysed by D-alanine transaminase: DM80_2026.
2-Phenylacetamide <=> Phenylacetic acid. 2-Phenylacetamide + H2O <=> Phenylacetic acid + Ammonia (R02540, EC 3.5.1.4). Catalysed by amidase: DM80_1504, DM80_4263, DM80_5310.
Phenylacetic acid <=> Phenylacetaldehyde. Phenylacetaldehyde + NAD+ + H2O <=> Phenylacetic acid + NADH + H+ (R02536, EC 1.2.1.39). Catalysed by phenylacetaldehyde dehydrogenase: DM80_4971, feaB (DM80_5204).
Benzene-1,2,4-triol <=> 2-Maleylacetate. Benzene-1,2,4-triol + Oxygen <=> 2-Maleylacetate (R03891, EC 1.13.11.37). Catalysed by hydroxyquinol 1,2-dioxygenase: pnpC (DM80_6521).
Benzene-1,2,4-triol <=> 3-Hydroxy-cis,cis-muconate. Benzene-1,2,4-triol + Oxygen <=> 3-Hydroxy-cis,cis-muconate (R04061, EC 1.13.11.37). Catalysed by hydroxyquinol 1,2-dioxygenase: pnpC.
2,5-Dihydroxybenzoate <=> Maleylpyruvate. 2,5-Dihydroxybenzoate + Oxygen <=> Maleylpyruvate (R02656, EC 1.13.11.4). Catalysed by gentisate 1,2-dioxygenase: gtdA (DM80_1420), DM80_1452, gtdA (DM80_3607).
Maleylpyruvate <=> 3-Fumarylpyruvate (R03868, EC 5.2.1.4). Catalysed by maleylpyruvate isomerase: maiA (DM80_1454).
3-Fumarylpyruvate <=> Fumarate + Pyruvate. 3-Fumarylpyruvate + H2O <=> Fumarate + Pyruvate (R01085, EC 3.7.1.20). Catalysed by fumarylpyruvate hydrolase: DM80_1453, DM80_3606, DM80_5455.
L-Phenylalanine <=> N-Acetyl-L-phenylalanine. Acetyl-CoA + L-Phenylalanine <=> CoA + N-Acetyl-L-phenylalanine (R00693, EC 2.3.1.53). Catalysed by L-phenylalanine/L-methionine N-acetyltransferase: DM80_4652.
L-Phenylalanine <=> 2-Phenylacetamide. L-Phenylalanine + Oxygen <=> 2-Phenylacetamide + CO2 (R00698, EC 1.11.1.21). Catalysed by catalase-peroxidase: katG (DM80_943).
L-Phenylalanine <=> L-Tyrosine. Tetrahydrobiopterin + L-Phenylalanine + Oxygen <=> Dihydrobiopterin + L-Tyrosine + H2O (R01795, EC 1.14.16.1). Catalysed by phenylalanine-4-hydroxylase: phhA (DM80_1612).
4-Hydroxyphenylacetaldehyde <=> 4-Hydroxyphenylacetate. 4-Hydroxyphenylacetaldehyde + NAD+ + H2O <=> 4-Hydroxyphenylacetate + NADH + H+ (R02695, EC 1.2.1.39). Catalysed by phenylacetaldehyde dehydrogenase: DM80_4971, feaB.
4-Hydroxyphenylacetate <=> 3,4-Dihydroxyphenylacetate. 4-Hydroxyphenylacetate + Oxygen + NADH + H+ <=> 3,4-Dihydroxyphenylacetate + NAD+ + H2O (R02698, EC 1.14.14.9). Catalysed by flavin reductase (NADH): DM80_4251, hpaC.
Mandelonitrile <=> Prunasin. Prunasin + H2O <=> Mandelonitrile + D-Glucose (R02558, EC 3.2.1.21). Catalysed by beta-glucosidase: DM80_3576.
Prunasin <=> Amygdalin. Prunasin + D-Glucose <=> Amygdalin + H2O (R02985, EC 3.2.1.21). Catalysed by beta-glucosidase: DM80_3576.
Quercetin <=> Isoquercitrin. Isoquercitrin + H2O <=> Quercetin + beta-D-Glucose (R13065, EC 3.2.1.21). Catalysed by beta-glucosidase: DM80_3576.
Feruloyl-CoA <=> 4-Hydroxy-3-methoxyphenyl-beta-hydroxypropanoyl-CoA. Feruloyl-CoA + H2O <=> 4-Hydroxy-3-methoxyphenyl-beta-hydroxypropanoyl-CoA (R05772, EC 4.1.2.61). Catalysed by feruloyl-CoA hydratase/lyase: DM80_4590.
4-Hydroxy-3-methoxyphenyl-beta-hydroxypropanoyl-CoA <=> 4-Hydroxy-3-methoxy-benzaldehyde. 4-Hydroxy-3-methoxyphenyl-beta-hydroxypropanoyl-CoA <=> 4-Hydroxy-3-methoxy-benzaldehyde + Acetyl-CoA (R05773, EC 4.1.2.61). Catalysed by feruloyl-CoA hydratase/lyase: DM80_4590.
4-Hydroxy-3-methoxy-benzaldehyde <=> Vanillate. 4-Hydroxy-3-methoxy-benzaldehyde + NAD+ + H2O <=> Vanillate + NADH + H+ (R05699, EC 1.2.1.67). Catalysed by vanillin dehydrogenase: DM80_4591.
Ferulate <=> Feruloyl-CoA. Ferulate + CoA + ATP <=> Feruloyl-CoA + Products of ATP breakdown (R05744, EC 6.2.1.34). Catalysed by trans-feruloyl-CoA synthase: DM80_4592.
4-Coumaryl alcohol <=> p-Hydroxyphenyl lignin (R04007, EC 1.11.1.21). Catalysed by catalase-peroxidase: katG.
Coniferyl alcohol <=> Guaiacyl lignin (R02596, EC 1.11.1.21). Catalysed by catalase-peroxidase: katG.
Sinapyl alcohol <=> Syringyl lignin (R03919, EC 1.11.1.21). Catalysed by catalase-peroxidase: katG.
Itaconate <=> Itaconyl-CoA. ATP + Itaconate + CoA <=> ADP + Orthophosphate + Itaconyl-CoA (R02404, EC 6.2.1.5). Catalysed by succinyl-CoA synthetase alpha subunit: sucD; succinyl-CoA synthetase beta subunit: sucC.
Itaconate <=> Itaconyl-CoA. Succinyl-CoA + Itaconate <=> Succinate + Itaconyl-CoA (R02407, EC 2.8.3.-). Catalysed by itaconate CoA-transferase: DM80_1411.
Glycerone phosphate <=> Methylglyoxal. Glycerone phosphate <=> Methylglyoxal + Orthophosphate (R01016, EC 4.2.3.3). Catalysed by methylglyoxal synthase: mgsA (DM80_2672).
2-Deoxy-5-keto-D-gluconic acid 6-phosphate <=> 2-Deoxy-5-keto-D-gluconic acid. 2-Deoxy-5-keto-D-gluconic acid + ATP <=> 2-Deoxy-5-keto-D-gluconic acid 6-phosphate + ADP (R05661, EC 2.7.1.92). Catalysed by 5-dehydro-2-deoxygluconokinase: DM80_233.
D-Ribulose 5-phosphate <=> D-Ribulose. ATP + D-Ribulose <=> ADP + D-Ribulose 5-phosphate (R01526, EC 2.7.1.16). Catalysed by ribulokinase: DM80_5171.
GTP <=> Guanosine 3'-diphosphate 5'-triphosphate. ATP + GTP <=> AMP + Guanosine 3'-diphosphate 5'-triphosphate (R00429, EC 2.7.6.5). Catalysed by GTP pyrophosphokinase: DM80_185; GTP diphosphokinase / guanosine-3',5'-bis(diphosphate) 3'-diphosphatase: hddc3 (DM80_5547), DM80_698.
Guanosine 3'-diphosphate 5'-triphosphate <=> Guanosine 3',5'-bis(diphosphate). Guanosine 3'-diphosphate 5'-triphosphate + H2O <=> Guanosine 3',5'-bis(diphosphate) + Orthophosphate (R03409, EC 3.6.1.11, 3.6.1.40). Catalysed by exopolyphosphatase / guanosine-5'-triphosphate,3'-diphosphate pyrophosphatase: DM80_345.
Guanosine 3',5'-bis(diphosphate) <=> GDP. Guanosine 3',5'-bis(diphosphate) + H2O <=> GDP + Diphosphate (R00336, EC 3.1.7.2). Catalysed by GTP diphosphokinase / guanosine-3',5'-bis(diphosphate) 3'-diphosphatase: hddc3, DM80_698.
GDP <=> GTP. GTP + Pyruvate <=> GDP + Phosphoenolpyruvate (R00430, EC 2.7.1.40). Catalysed by pyruvate kinase: pyk.
Guanine <=> GMP. GMP + Diphosphate <=> Guanine + 5-Phospho-alpha-D-ribose 1-diphosphate (R01229, EC 2.4.2.8). Catalysed by hypoxanthine phosphoribosyltransferase: DM80_1078.
Xanthine <=> Xanthosine 5'-phosphate. Xanthosine 5'-phosphate + Diphosphate <=> Xanthine + 5-Phospho-alpha-D-ribose 1-diphosphate (R02142, EC 2.4.2.8). Catalysed by hypoxanthine phosphoribosyltransferase: DM80_1078.
Xanthosine 5'-phosphate <=> Xanthosine. Xanthosine 5'-phosphate + H2O <=> Xanthosine + Orthophosphate (R02719, EC 3.1.3.5). Catalysed by 5'-nucleotidase: DM80_4355; 5'/3'-nucleotidase: surE.
Xanthosine <=> Xanthine. Xanthosine + Orthophosphate <=> Xanthine + alpha-D-Ribose 1-phosphate (R02297, EC 2.4.2.1). Catalysed by purine/pyrimidine-nucleoside phosphorylase: DM80_5413.
dGTP <=> dGMP. dGTP + H2O <=> dGMP + Diphosphate (R01855, EC 3.6.1.-). Catalysed by XTP/dITP diphosphohydrolase: rdgB (DM80_703).
dGTP <=> Deoxyguanosine. dGTP + H2O <=> Deoxyguanosine + Triphosphate (R01856, EC 3.1.5.1). Catalysed by dGTPase: dgt (DM80_1283).
Deoxyguanosine <=> dGMP. dGMP + H2O <=> Deoxyguanosine + Orthophosphate (R01968, EC 3.1.3.5). Catalysed by 5'-nucleotidase: DM80_4355; 5'/3'-nucleotidase: surE.
Dihydrofolate <=> Folate. Dihydrofolate + NAD+ <=> Folate + NADH + H+ (R02235, EC 1.5.1.3). Catalysed by dihydrofolate reductase: DM80_560.
Folate <=> Tetrahydrofolate. Tetrahydrofolate + 2 NAD+ <=> Folate + 2 NADH + 2 H+ (R00937, EC 1.5.1.3). Catalysed by dihydrofolate reductase: DM80_560.
Tetrahydrofolate <=> 10-Formyltetrahydrofolate. 10-Formyltetrahydrofolate + H2O <=> Formate + Tetrahydrofolate (R00944, EC 3.5.1.10). Catalysed by formyltetrahydrofolate deformylase: purU (DM80_2152), purU (DM80_4953).
Folinic acid <=> 5,10-Methenyltetrahydrofolate. ATP + Folinic acid + H+ <=> ADP + Orthophosphate + 5,10-Methenyltetrahydrofolate (R02301, EC 6.3.3.2). Catalysed by 5-formyltetrahydrofolate cyclo-ligase: DM80_1888.
Tetrahydrofolate <=> 10-Formyltetrahydrofolate. L-Methionyl-tRNA + 10-Formyltetrahydrofolate <=> Tetrahydrofolate + N-Formylmethionyl-tRNA (R03940, EC 2.1.2.9). Catalysed by methionyl-tRNA formyltransferase: fmt (DM80_1782), DM80_3165.
Tetrahydrofolate <=> 5,10-Methenyltetrahydrofolate. 5'-Phosphoribosylglycinamide + 5,10-Methenyltetrahydrofolate + H2O <=> 5'-Phosphoribosyl-N-formylglycinamide + Tetrahydrofolate (R04326, EC 2.1.2.2). Catalysed by phosphoribosylglycinamide formyltransferase 1: purN.
Folate <=> Tetrahydrofolate. Tetrahydrofolate + 2 NADP+ <=> Folate + 2 NADPH + 2 H+ (R00940, EC 1.5.1.3). Catalysed by dihydrofolate reductase: DM80_560.

Name of this pathway: Metabolic pathways - Burkholderia multivorans DDS 15A-1
KEGG pathway bmk01100
